One subsystem of output_orthofinder_from_HS (PaulineGHG/aucomana), a genome-scale metabolic model of an organism or community that the file does not name: 3 reactions and 8 genes.

1. guanine deaminase
   H+ + H2O + guanine -> ammonium + xanthine  (cytosol)
   Genes: EC042_3095

2. xanthine dehydrogenase
   xanthine + H2O + NAD+ <-> urate + NADH + H+  (cytosol)
   Genes: (EC042_3077) or (EC042_3078) or (EC042_3079)

3. UDP-sugar hydrolase/5'-nucleotidase
   GMP + H2O -> guanosine + phosphate  (cytosol)
   Genes: (EC042_2938) or (EC042_0520) or (EC042_4870) or (EC042_2532)

Subsystem: guanosine nucleotides degradation II